KBase model GCF_000217795.1: Terpenoid backbone biosynthesis
Organism: Thermodesulfatator indicus DSM 15286
10 reactions and 7 genes.
The model file names no subsystems; reactions are grouped by the subsystem or pathway that their identifiers have in BiGG, VMH, KEGG or MetaCyc, so a group may be only a fragment of its pathway.

1. 1-Deoxy-D-xylulose-5-phosphate isomeroreductase, EC 1.1.1.267
   NADP + 2-C-methyl-D-erythritol4-phosphate <=> NADPH + H+ + 1-deoxy-D-xylulose5-phosphate  (cytosol)
   Genes: THEIN_RS10665
   KEGG R05688

2. Isopentenyl-diphosphate delta3-delta2-isomerase, EC 5.3.3.2
   Isopentenyldiphosphate <=> DMAPP  (cytosol)
   Genes: THEIN_RS03850
   KEGG R01123

3. Dimethylallyl-diphosphate:isopentenyl-diphosphate, EC 2.5.1.1
   Isopentenyldiphosphate + DMAPP => PPi + H+ + Geranyldiphosphate  (cytosol)
   Genes: THEIN_RS07840
   KEGG R01658

4. Geranyl-diphosphate:isopentenyl-diphosphate geranyltrans-transferase, EC 2.5.1.10
   Isopentenyldiphosphate + Geranyldiphosphate => PPi + H+ + Farnesyldiphosphate  (cytosol)
   Genes: THEIN_RS07840
   KEGG R02003

5. Undecaprenyl diphosphate synthase, EC 2.5.1.31
   8 Isopentenyldiphosphate + Farnesyldiphosphate <=> 8 PPi + 8 H+ + Bactoprenyl diphosphate  (cytosol)
   Genes: THEIN_RS10675

6. (2E,6E)-farnesyl-diphosphate:isopentenyl-diphosphate farnesyltranstransferase (adding 3 isopentenyl units), EC 2.5.1.83
   3 Isopentenyldiphosphate + Farnesyldiphosphate => 3 PPi + 3 H+ + all-trans-Hexaprenyl diphosphate  (cytosol)
   KEGG R09245

7. CTP: 2-C-Methyl-D-erythritol 4-phosphate cytidylyltransferase, EC 2.7.7.60
   CTP + 2-C-methyl-D-erythritol4-phosphate <=> PPi + 4--cytidine5-diphospho-2-C-methyl-D-erythritol  (cytosol)
   Genes: THEIN_RS01340
   KEGG R05633

8. ATP:4-(Cytidine 5'-diphospho)-2-C-methyl-D-erythritol 2-phosphotransferase, EC 2.7.1.148
   ATP + 4--cytidine5-diphospho-2-C-methyl-D-erythritol <=> ADP + H+ + 2-phospho-4--cytidine5-diphospho-2-C-methyl-D-erythritol  (cytosol)
   Genes: THEIN_RS07790
   KEGG R05634

9. 2-Phospho-4-(cytidine 5'-diphospho)-2-C-methyl-D-erythritol CMP-lyase (cyclizing), EC 4.6.1.12
   2-phospho-4--cytidine5-diphospho-2-C-methyl-D-erythritol <=> CMP + 2-C-methyl-D-erythritol2-4-cyclodiphosphate  (cytosol)
   Genes: THEIN_RS02940
   KEGG R05637

10. 1-hydroxy-2-methyl-2-(E)-butenyl 4-diphosphate reductase (dmpp), EC 1.17.1.2
   NADH + H+ + 1-Hydroxy-2-methyl-2-butenyl 4-diphosphate => H2O + NAD + DMAPP  (cytosol)
   KEGG R08210